One subsystem of AGORA2 Salmonella enterica subsp enterica serovar Montevideo str 556152, a genome-scale metabolic model of Salmonella enterica subsp enterica serovar Montevideo str 556152, version 2.01: 3 reactions and 1 gene.

1. 3-fluorocyclohexadiene-cis,cis-1,2-diol-1-carboxylate:NAD+oxidoreductase (decarboxylating)
   3-Fluorocyclohexadiene-cis,cis-1,2-diol-1-carboxylate + NAD+ => 3-Fluorocatechol + CO2 + NADH  (cytosol)
   Genes: WP_000135728.1

2. 4-fluorocyclohexadiene-cis,cis-1,2-diol-1-carboxylate:NAD+oxidoreductase (decarboxylating)
   4-Fluorocyclohexadiene-cis,cis-1,2-diol-1-carboxylate + NAD+ <=> 4-Fluorocatechol + CO2 + NADH  (cytosol)
   Genes: WP_000135728.1

3. 5-Fluorocyclohexadiene-cis,cis-1,2-diol-1-carboxylate:NAD+oxidoreductase (decarboxylating)
   5-Fluorocyclohexadiene-cis,cis-1,2-diol-1-carboxylate + NAD+ <=> 4-Fluorocatechol + CO2 + NADH  (cytosol)
   Genes: WP_000135728.1

Subsystem: Fluorobenzoate degradation